AGORA2 Escherichia coli MS 182 1: Fluorobenzoate degradation
Organism: Escherichia coli MS 182 1
3 reactions and 1 gene.

1. 3-fluorocyclohexadiene-cis,cis-1,2-diol-1-carboxylate:NAD+oxidoreductase (decarboxylating) (3FCHDCOR)
   3-Fluorocyclohexadiene-cis,cis-1,2-diol-1-carboxylate + NAD+ -> 3-Fluorocatechol + CO2 + NADH  (cytosol)
   Genes: WP_000347634.1

2. 4-fluorocyclohexadiene-cis,cis-1,2-diol-1-carboxylate:NAD+oxidoreductase (decarboxylating) (4FCHDCOR)
   4-Fluorocyclohexadiene-cis,cis-1,2-diol-1-carboxylate + NAD+ <-> 4-Fluorocatechol + CO2 + NADH  (cytosol)
   Genes: WP_000347634.1

3. 5-Fluorocyclohexadiene-cis,cis-1,2-diol-1-carboxylate:NAD+oxidoreductase (decarboxylating) (5FCHDCOR)
   5-Fluorocyclohexadiene-cis,cis-1,2-diol-1-carboxylate + NAD+ <-> 4-Fluorocatechol + CO2 + NADH  (cytosol)
   Genes: WP_000347634.1